Faecalibacterium prausnitzii A2 165 (maitevs/proyecto_redes): Glutamate metabolism
Organism: Faecalibacterium prausnitzii
5 reactions and 14 genes.
The model file names no subsystems; reactions are grouped by the subsystem or pathway that their identifiers have in BiGG, VMH, KEGG or MetaCyc, so a group may be only a fragment of its pathway.

1. Glutamate Decarboxylase (GLUDC), EC 4.1.1.15
   L-glutamate + Proton → 4-Aminobutanoate + Carbon dioxide  (cytosol)
   Genes: g_1372_peg_326

2. L-Glutamate:NADP+ oxidoreductase (transaminating) (GLUOX)
   2 L-glutamate + Nicotinamide adenine dinucleotide phosphate ⇌ 2-Oxoglutarate + L-glutamine + Proton + Nicotinamide adenine dinucleotide phosphate - reduced  (cytosol)
   Genes: (g_1372_peg_1496 or g_1372_peg_1456) and (g_1372_peg_1999 or g_1372_peg_1128)

3. Glutamate synthase (NADH2) (GLUSx), EC 1.4.1.14
   2-Oxoglutarate + L-glutamine + Proton + Nicotinamide adenine dinucleotide - reduced → 2 L-glutamate + Nicotinamide adenine dinucleotide  (cytosol)
   Genes: 411483_3_1945_1_peg or 411483_3_1946_1_peg or 411483_3_1947_2_peg

4. Glutamine Synthetase (GLNS), EC 6.3.1.2
   ATP-energy + L-glutamate + Ammonium → ADP + L-glutamine + Proton + Hydrogenphosphate  (cytosol)
   Genes: 411483_3_1857_19_peg or 411483_3_1858_19_peg or 411483_3_1860_18_peg

5. Glutamate synthase (NADPH) (GLUSy), EC 1.4.1.13
   2-Oxoglutarate + L-glutamine + Proton + Nicotinamide adenine dinucleotide phosphate - reduced → 2 L-glutamate + Nicotinamide adenine dinucleotide phosphate  (cytosol)
   Genes: 411483_3_peg_1945 or 411483_3_peg_1946 or 411483_3_peg_1947

Genes: g_1372_peg_326, g_1372_peg_1496, g_1372_peg_1456, g_1372_peg_1999, g_1372_peg_1128, 411483_3_1857_19_peg, 411483_3_1858_19_peg, 411483_3_1860_18_peg, 411483_3_1945_1_peg, 411483_3_1946_1_peg, 411483_3_1947_2_peg, 411483_3_peg_1945, 411483_3_peg_1946, 411483_3_peg_1947